Microbial metabolism in diverse environments - Tetraodon nigroviridis (spotted green pufferfish) (part 1 of 2)
KEGG pathway tng01120
Organism: Tetraodon nigroviridis (spotted green pufferfish) (Eukaryotes > Animals > Fishes > other Teleostei)
The steps and any description are KEGG's general ones. This genome's genes are matched to them by orthology.
Only part of this genome's gene assignments is listed here.
Class: Pathway map

Pentose phosphate pathway (Pentose phosphate cycle) (module M00004, complete in this genome):
(1) beta-D-Glucose 6-phosphate <=> D-Glucono-1,5-lactone 6-phosphate. beta-D-Glucose 6-phosphate + NADP+ <=> D-Glucono-1,5-lactone 6-phosphate + NADPH + H+ (R02736, EC 1.1.1.363, 1.1.1.49). Catalysed by glucose-6-phosphate 1-dehydrogenase: GSTEN00023666G001, GSTEN00028122G001. Alternatively: beta-D-Glucose 6-phosphate + NAD+ <=> D-Glucono-1,5-lactone 6-phosphate + NADH + H+ (R10907, EC 1.1.1.363). Catalysed by glucose-6-phosphate 1-dehydrogenase: GSTEN00023666G001, GSTEN00028122G001.
(2) D-Glucono-1,5-lactone 6-phosphate <=> 6-Phospho-D-gluconate. D-Glucono-1,5-lactone 6-phosphate + H2O <=> 6-Phospho-D-gluconate (R02035, EC 3.1.1.31). Catalysed by 6-phosphogluconolactonase: GSTEN00034363G001.
(3) 6-Phospho-D-gluconate <=> D-Ribulose 5-phosphate. 6-Phospho-D-gluconate + NADP+ <=> D-Ribulose 5-phosphate + CO2 + NADPH + H+ (R01528, EC 1.1.1.44). Catalysed by 6-phosphogluconate dehydrogenase: GSTEN00028241G001. Alternatively: 6-Phospho-D-gluconate + NAD+ <=> D-Ribulose 5-phosphate + CO2 + NADH + H+ (R10221, EC 1.1.1.343). Catalysed by 6-phosphogluconate dehydrogenase: GSTEN00028241G001.
(4) D-Ribulose 5-phosphate <=> D-Xylulose 5-phosphate (R01529, EC 5.1.3.1). Catalysed by ribulose-phosphate 3-epimerase: GSTEN00026045G001.
(5) From the product of step 3: D-Ribulose 5-phosphate <=> D-Ribose 5-phosphate. D-Ribose 5-phosphate <=> D-Ribulose 5-phosphate (R01056, EC 5.3.1.6). Catalysed by ribose 5-phosphate isomerase A: GSTEN00019978G001.
(6) D-Ribose 5-phosphate + D-Xylulose 5-phosphate <=> Sedoheptulose 7-phosphate + D-Glyceraldehyde 3-phosphate. Sedoheptulose 7-phosphate + D-Glyceraldehyde 3-phosphate <=> D-Ribose 5-phosphate + D-Xylulose 5-phosphate (R01641, EC 2.2.1.1). Catalysed by transketolase: GSTEN00008263G001, GSTEN00022581G001, GSTEN00027384G001.
(7) Sedoheptulose 7-phosphate + D-Glyceraldehyde 3-phosphate <=> D-Erythrose 4-phosphate + D-Fructose 6-phosphate (R08575, EC 2.2.1.2). Catalysed by transaldolase: GSTEN00018137G001.
(8) D-Erythrose 4-phosphate + D-Xylulose 5-phosphate <=> D-Fructose 6-phosphate + D-Glyceraldehyde 3-phosphate. D-Fructose 6-phosphate + D-Glyceraldehyde 3-phosphate <=> D-Erythrose 4-phosphate + D-Xylulose 5-phosphate (R01067, EC 2.2.1.1). Catalysed by transketolase: GSTEN00008263G001, GSTEN00022581G001, GSTEN00027384G001.
(9) D-Fructose 6-phosphate <=> alpha-D-Glucose 6-phosphate. alpha-D-Glucose 6-phosphate <=> D-Fructose 6-phosphate (R13199, EC 5.3.1.9). Catalysed by glucose-6-phosphate isomerase: GSTEN00019912G001, GSTEN00036911G001, GSTEN00038547G001.
(10) alpha-D-Glucose 6-phosphate <=> beta-D-Glucose 6-phosphate (R02739, EC 5.3.1.9). Catalysed by glucose-6-phosphate isomerase: GSTEN00019912G001, GSTEN00036911G001, GSTEN00038547G001.

Reductive pentose phosphate cycle (Calvin cycle) (module M00165, partly present):
(1) CO2 + D-Ribulose 1,5-bisphosphate <=> 3-Phospho-D-glycerate. Reaction R00024.
(2) 3-Phospho-D-glycerate <=> 3-Phospho-D-glyceroyl phosphate. ATP + 3-Phospho-D-glycerate <=> ADP + 3-Phospho-D-glyceroyl phosphate (R01512, EC 2.7.2.3). Catalysed by phosphoglycerate kinase: GSTEN00014631G001.
(3) 3-Phospho-D-glyceroyl phosphate <=> D-Glyceraldehyde 3-phosphate. D-Glyceraldehyde 3-phosphate + Orthophosphate + NAD+ <=> 3-Phospho-D-glyceroyl phosphate + NADH + H+ (R01061, EC 1.2.1.12). Catalysed by glyceraldehyde 3-phosphate dehydrogenase (phosphorylating): GSTEN00015338G001.
(4) D-Glyceraldehyde 3-phosphate <=> Glycerone phosphate (R01015, EC 5.3.1.1). Catalysed by triosephosphate isomerase (TIM): GSTEN00005289G001.
(5) D-Glyceraldehyde 3-phosphate + Glycerone phosphate <=> D-Fructose 1,6-bisphosphate. D-Fructose 1,6-bisphosphate <=> Glycerone phosphate + D-Glyceraldehyde 3-phosphate (R01068, EC 4.1.2.13). Catalysed by fructose-bisphosphate aldolase, class I: GSTEN00000068G001, GSTEN00018960G001, GSTEN00026570G001, GSTEN00028308G001, GSTEN00030103G001.
(6) D-Fructose 1,6-bisphosphate <=> D-Fructose 6-phosphate. D-Fructose 1,6-bisphosphate + H2O <=> D-Fructose 6-phosphate + Orthophosphate (R00762, EC 3.1.3.11). Catalysed by fructose-1,6-bisphosphatase I: GSTEN00025164G001, GSTEN00029093G001, GSTEN00029094G001.
(7) D-Fructose 6-phosphate + D-Glyceraldehyde 3-phosphate <=> D-Erythrose 4-phosphate + D-Xylulose 5-phosphate. Reaction R01067 (GSTEN00008263G001, GSTEN00022581G001, GSTEN00027384G001), as in step 8 of module M00004.
(8) D-Erythrose 4-phosphate + Glycerone phosphate <=> Sedoheptulose 1,7-bisphosphate. Sedoheptulose 1,7-bisphosphate <=> Glycerone phosphate + D-Erythrose 4-phosphate (R01829, EC 4.1.2.13). Catalysed by fructose-bisphosphate aldolase, class I: GSTEN00000068G001, GSTEN00018960G001, GSTEN00026570G001, GSTEN00028308G001, GSTEN00030103G001.
(9) From the product of step 7: D-Erythrose 4-phosphate + D-Fructose 6-phosphate <=> Sedoheptulose 7-phosphate + D-Glyceraldehyde 3-phosphate. Reaction R08575 (GSTEN00018137G001), as in step 7 of module M00004.
(10) From the product of step 8: Sedoheptulose 1,7-bisphosphate <=> Sedoheptulose 7-phosphate. Reaction R01845.
(11) Sedoheptulose 7-phosphate + D-Glyceraldehyde 3-phosphate <=> D-Ribose 5-phosphate + D-Xylulose 5-phosphate. Reaction R01641 (GSTEN00008263G001, GSTEN00022581G001, GSTEN00027384G001), as in step 6 of module M00004.
(12) D-Ribose 5-phosphate <=> D-Ribulose 5-phosphate. Reaction R01056 (GSTEN00019978G001), as in step 5 of module M00004.
(13) From the product of step 11: D-Xylulose 5-phosphate <=> D-Ribulose 5-phosphate. Reaction R01529 (GSTEN00026045G001), as in step 4 of module M00004.
(14) D-Ribulose 5-phosphate <=> D-Ribulose 1,5-bisphosphate. Reaction R01523.

Further reactions:
Acetyl-CoA <=> Malonyl-CoA. ATP + Acetyl-CoA + HCO3- <=> ADP + Orthophosphate + Malonyl-CoA (R00742, EC 6.4.1.2). Catalysed by acetyl-CoA carboxylase / biotin carboxylase 2: GSTEN00029540G001.
3-Hydroxypropionyl-CoA <=> Propenoyl-CoA. 3-Hydroxypropionyl-CoA <=> Propenoyl-CoA + H2O (R03045, EC 4.2.1.17). Catalysed by enoyl-CoA hydratase: GSTEN00016494G001; enoyl-CoA hydratase / 3-hydroxyacyl-CoA dehydrogenase / 3,2-trans-enoyl-CoA isomerase: GSTEN00030532G001; enoyl-CoA hydratase / long-chain 3-hydroxyacyl-CoA dehydrogenase: GSTEN00035720G001.
Propanoyl-CoA <=> (S)-Methylmalonyl-CoA. ATP + Propanoyl-CoA + HCO3- <=> ADP + Orthophosphate + (S)-Methylmalonyl-CoA (R01859, EC 6.4.1.3). Catalysed by propionyl-CoA carboxylase alpha subunit: GSTEN00013750G001; propionyl-CoA carboxylase beta subunit: GSTEN00012729G001.
(R)-Methylmalonyl-CoA <=> Succinyl-CoA (R00833, EC 5.4.99.2). Catalysed by methylmalonyl-CoA mutase: GSTEN00018379G001.
Succinate <=> Fumarate. Quinone + Succinate <=> Hydroquinone + Fumarate (R02164, EC 1.3.5.1). Catalysed by succinate dehydrogenase (ubiquinone) flavoprotein subunit: GSTEN00035332G001; succinate dehydrogenase (ubiquinone) iron-sulfur subunit: GSTEN00020587G001, GSTEN00027350G001; succinate dehydrogenase (ubiquinone) cytochrome b560 subunit: GSTEN00005575G001.
Fumarate <=> (S)-Malate. (S)-Malate <=> Fumarate + H2O (R01082, EC 4.2.1.2). Catalysed by fumarate hydratase, class II: GSTEN00028793G001.
Crotonoyl-CoA <=> (S)-3-Hydroxybutanoyl-CoA. (S)-3-Hydroxybutanoyl-CoA <=> Crotonoyl-CoA + H2O (R03026, EC 4.2.1.17). Catalysed by enoyl-CoA hydratase: GSTEN00016494G001; enoyl-CoA hydratase / 3-hydroxyacyl-CoA dehydrogenase / 3,2-trans-enoyl-CoA isomerase: GSTEN00030532G001; enoyl-CoA hydratase / long-chain 3-hydroxyacyl-CoA dehydrogenase: GSTEN00035720G001.
(S)-3-Hydroxybutanoyl-CoA <=> Acetoacetyl-CoA. (S)-3-Hydroxybutanoyl-CoA + NAD+ <=> Acetoacetyl-CoA + NADH + H+ (R01975, EC 1.1.1.35). Catalysed by 3-hydroxyacyl-CoA dehydrogenase: GSTEN00033452G001; enoyl-CoA hydratase / 3-hydroxyacyl-CoA dehydrogenase / 3,2-trans-enoyl-CoA isomerase: GSTEN00030532G001.
Acetoacetyl-CoA <=> Acetyl-CoA. 2 Acetyl-CoA <=> CoA + Acetoacetyl-CoA (R00238, EC 2.3.1.9). Catalysed by acetyl-CoA C-acetyltransferase: GSTEN00004923G001, GSTEN00023110G001.
Pyruvate <=> Oxaloacetate. ATP + Pyruvate + HCO3- <=> ADP + Orthophosphate + Oxaloacetate (R00344, EC 6.4.1.1). Catalysed by pyruvate carboxylase: GSTEN00024385G001.
Oxaloacetate <=> (S)-Malate. (S)-Malate + NAD+ <=> Oxaloacetate + NADH + H+ (R00342, EC 1.1.1.37). Catalysed by malate dehydrogenase: GSTEN00003840G001, GSTEN00018705G001; malate dehydrogenase: GSTEN00035367G001.
2-Oxoglutarate <=> Isocitrate. Isocitrate + NADP+ <=> 2-Oxoglutarate + CO2 + NADPH + H+ (R00267, EC 1.1.1.42). Catalysed by isocitrate dehydrogenase: GSTEN00021458G001, GSTEN00021781G001, GSTEN00035635G001.
Isocitrate <=> cis-Aconitate. Isocitrate <=> cis-Aconitate + H2O (R01900, EC 4.2.1.3). Catalysed by aconitate hydratase: GSTEN00009462G001, GSTEN00024238G001.
cis-Aconitate <=> Citrate. Citrate <=> cis-Aconitate + H2O (R01325, EC 4.2.1.3). Catalysed by aconitate hydratase: GSTEN00009462G001, GSTEN00024238G001.
Citrate <=> Acetyl-CoA. ATP + Citrate + CoA <=> ADP + Orthophosphate + Acetyl-CoA + Oxaloacetate (R00352, EC 2.3.3.8). Catalysed by ATP citrate (pro-S)-lyase: GSTEN00001155G001, GSTEN00012625G001, GSTEN00012926G001, GSTEN00012949G001, GSTEN00013067G001.
Oxaloacetate + Acetyl-CoA <=> Citrate. Citrate + CoA <=> Acetyl-CoA + H2O + Oxaloacetate (R00351, EC 2.3.3.1). Catalysed by citrate synthase: GSTEN00023547G001.
Isocitrate <=> Oxalosuccinate. Isocitrate + NADP+ <=> Oxalosuccinate + NADPH + H+ (R01899, EC 1.1.1.42). Catalysed by isocitrate dehydrogenase: GSTEN00021458G001, GSTEN00021781G001, GSTEN00035635G001.
Oxalosuccinate <=> 2-Oxoglutarate. Oxalosuccinate <=> 2-Oxoglutarate + CO2 (R00268, EC 1.1.1.42). Catalysed by isocitrate dehydrogenase: GSTEN00021458G001, GSTEN00021781G001, GSTEN00035635G001.
2-Oxoglutarate <=> L-Glutamate. L-Glutamate + NADP+ + H2O <=> 2-Oxoglutarate + Ammonia + NADPH + H+ (R00248, EC 1.4.1.3). Catalysed by glutamate dehydrogenase (NAD(P)+): GSTEN00009556G001, GSTEN00024997G001.
Glutaryl-CoA <=> Crotonoyl-CoA. Glutaryl-CoA + Electron-transferring flavoprotein <=> Crotonoyl-CoA + Reduced electron-transferring flavoprotein + CO2 (R02488, EC 1.3.8.6). Catalysed by glutaryl-CoA dehydrogenase: GSTEN00022656G001.
L-2-Aminoadipate <=> 2-Oxoadipate. L-2-Aminoadipate + 2-Oxoglutarate <=> 2-Oxoadipate + L-Glutamate (R01939, EC 2.6.1.39). Catalysed by kynurenine/2-aminoadipate aminotransferase: GSTEN00004861G001.
Glycine <=> L-Serine. 5,10-Methylenetetrahydrofolate + Glycine + H2O <=> Tetrahydrofolate + L-Serine (R00945, EC 2.1.2.1). Catalysed by glycine hydroxymethyltransferase: GSTEN00011893G001, GSTEN00013555G001, GSTEN00022562G001.
L-Serine <=> Hydroxypyruvate. L-Serine + Glyoxylate <=> Hydroxypyruvate + Glycine (R00588, EC 2.6.1.45). Catalysed by alanine-glyoxylate transaminase / serine-glyoxylate transaminase / serine-pyruvate transaminase: GSTEN00004883G001, GSTEN00028401G001.
Hydroxypyruvate <=> D-Glycerate. D-Glycerate + NAD+ <=> Hydroxypyruvate + NADH + H+ (R01388, EC 1.1.1.81). Catalysed by glyoxylate/hydroxypyruvate reductase: GSTEN00026561G001, GSTEN00033054G001.
D-Glycerate <=> 2-Phospho-D-glycerate. D-Glycerate + ATP <=> 2-Phospho-D-glycerate + ADP (R08572, EC 2.7.1.165). Catalysed by glycerate 2-kinase: GSTEN00027533G001.
2-Phospho-D-glycerate <=> Phosphoenolpyruvate. 2-Phospho-D-glycerate <=> Phosphoenolpyruvate + H2O (R00658, EC 4.2.1.11). Catalysed by enolase 1/2/3: GSTEN00003809G001, GSTEN00004994G001, GSTEN00009644G001, GSTEN00027422G001.
5-Carboxy-2-pentenoyl-CoA <=> (3S)-3-Hydroxyadipyl-CoA. 5-Carboxy-2-pentenoyl-CoA + H2O <=> (3S)-3-Hydroxyadipyl-CoA (R06942, EC 4.2.1.17). Catalysed by enoyl-CoA hydratase: GSTEN00016494G001; enoyl-CoA hydratase / 3-hydroxyacyl-CoA dehydrogenase / 3,2-trans-enoyl-CoA isomerase: GSTEN00030532G001; enoyl-CoA hydratase / long-chain 3-hydroxyacyl-CoA dehydrogenase: GSTEN00035720G001.
(3S)-3-Hydroxyadipyl-CoA <=> 3-Oxoadipyl-CoA. (3S)-3-Hydroxyadipyl-CoA + NAD+ <=> 3-Oxoadipyl-CoA + NADH + H+ (R06941, EC 1.1.1.35). Catalysed by 3-hydroxyacyl-CoA dehydrogenase: GSTEN00033452G001; enoyl-CoA hydratase / 3-hydroxyacyl-CoA dehydrogenase / 3,2-trans-enoyl-CoA isomerase: GSTEN00030532G001.
Oxaloacetate <=> L-Aspartate. L-Aspartate + 2-Oxoglutarate <=> Oxaloacetate + L-Glutamate (R00355, EC 2.6.1.1). Catalysed by aspartate aminotransferase, cytoplasmic: GSTEN00003870G001, GSTEN00010691G001; aspartate aminotransferase, mitochondrial: GSTEN00017680G001.
Pyruvate <=> L-Alanine. L-Alanine + 2-Oxoglutarate <=> Pyruvate + L-Glutamate (R00258, EC 2.6.1.2). Catalysed by alanine transaminase: GSTEN00015495G001, GSTEN00016209G001, GSTEN00027651G001.
Acetate <=> Acetyl-CoA. ATP + Acetate + CoA <=> AMP + Diphosphate + Acetyl-CoA (R00235, EC 6.2.1.1). Catalysed by acetyl-CoA synthetase: GSTEN00013110G001, GSTEN00025015G001, GSTEN00027672G001, GSTEN00030338G001.
Formate + Tetrahydrofolate <=> 10-Formyltetrahydrofolate. Tetrahydrofolate + Formate + ATP <=> ADP + Orthophosphate + 10-Formyltetrahydrofolate (R00943, EC 6.3.4.3). Catalysed by methylenetetrahydrofolate dehydrogenase (NADP+) / methenyltetrahydrofolate cyclohydrolase / formyltetrahydrofolate synthetase: GSTEN00032425G001.
10-Formyltetrahydrofolate <=> 5,10-Methenyltetrahydrofolate. 5,10-Methenyltetrahydrofolate + H2O <=> 10-Formyltetrahydrofolate + H+ (R01655, EC 3.5.4.9). Catalysed by methylenetetrahydrofolate dehydrogenase (NADP+) / methenyltetrahydrofolate cyclohydrolase / formyltetrahydrofolate synthetase: GSTEN00032425G001.
5,10-Methenyltetrahydrofolate <=> 5,10-Methylenetetrahydrofolate. 5,10-Methylenetetrahydrofolate + NADP+ <=> 5,10-Methenyltetrahydrofolate + NADPH (R01220, EC 1.5.1.5). Catalysed by methylenetetrahydrofolate dehydrogenase (NADP+) / methenyltetrahydrofolate cyclohydrolase / formyltetrahydrofolate synthetase: GSTEN00032425G001.
(2R)-3-Sulfolactate <=> 3-Sulfopyruvate. (2R)-3-Sulfolactate + NAD+ <=> 3-Sulfopyruvate + NADH + H+ (R07136, EC 1.1.1.37). Catalysed by malate dehydrogenase: GSTEN00003840G001, GSTEN00018705G001; malate dehydrogenase: GSTEN00035367G001.
3-Oxopropanoate <=> Acetyl-CoA. 3-Oxopropanoate + CoA + NAD+ <=> Acetyl-CoA + CO2 + NADH + H+ (R00705, EC 1.2.1.18, 1.2.1.27). Catalysed by malonate-semialdehyde dehydrogenase (acetylating) / methylmalonate-semialdehyde dehydrogenase: GSTEN00020302G001, GSTEN00032299G001.
3-Oxopropanoate <=> Acetyl-CoA. 3-Oxopropanoate + CoA + NADP+ <=> Acetyl-CoA + CO2 + NADPH + H+ (R00706, EC 1.2.1.18). Catalysed by malonate-semialdehyde dehydrogenase (acetylating) / methylmalonate-semialdehyde dehydrogenase: GSTEN00020302G001, GSTEN00032299G001.
Glycerone <=> Glycerone phosphate. ATP + Glycerone <=> ADP + Glycerone phosphate (R01011, EC 2.7.1.29). Catalysed by triose/dihydroxyacetone kinase / FAD-AMP lyase (cyclizing): GSTEN00009973G001.
D-Fructose 6-phosphate <=> D-Fructose 1,6-bisphosphate. ATP + D-Fructose 6-phosphate <=> ADP + D-Fructose 1,6-bisphosphate (R00756, EC 2.7.1.11). Catalysed by 6-phosphofructokinase 1: GSTEN00015248G001, GSTEN00016608G001, GSTEN00027238G001, GSTEN00028145G001, GSTEN00030519G001.
(S)-Malate <=> Pyruvate + CO2. (S)-Malate + NADP+ <=> Pyruvate + CO2 + NADPH + H+ (R00216, EC 1.1.1.40). Catalysed by malate dehydrogenase (oxaloacetate-decarboxylating)(NADP+): GSTEN00006710G001, GSTEN00013207G001, GSTEN00025974G001.
Sulfate <=> Adenylyl sulfate. ATP + Sulfate <=> Diphosphate + Adenylyl sulfate (R00529, EC 2.7.7.4). Catalysed by 3'-phosphoadenosine 5'-phosphosulfate synthase: GSTEN00024920G001, GSTEN00033455G001.
Adenylyl sulfate <=> 3'-Phosphoadenylyl sulfate. ATP + Adenylyl sulfate <=> ADP + 3'-Phosphoadenylyl sulfate (R00509, EC 2.7.1.25). Catalysed by adenylylsulfate kinase: GSTEN00016382G001; 3'-phosphoadenosine 5'-phosphosulfate synthase: GSTEN00024920G001, GSTEN00033455G001.
Acetaldehyde <=> Acetate. Acetaldehyde + NAD+ + H2O <=> Acetate + NADH + H+ (R00710, EC 1.2.1.3). Catalysed by aldehyde dehydrogenase (NAD+): GSTEN00009913G001, GSTEN00012302G001, GSTEN00021045G001, GSTEN00026862G001, GSTEN00026863G001, GSTEN00029952G001; aldehyde dehydrogenase family 9 member A1: GSTEN00001095G001, GSTEN00012851G001, GSTEN00013360G001.
Acetaldehyde <=> Acetate. Acetaldehyde + NADP+ + H2O <=> Acetate + NADPH + H+ (R00711, EC 1.2.1.5). Catalysed by aldehyde dehydrogenase (NAD(P)+): GSTEN00012805G001, GSTEN00026144G001, GSTEN00029533G001.
Ethylene oxide <=> Ethylene glycol. Ethylene oxide + H2O <=> Ethylene glycol (R05842, EC 3.3.2.10). Catalysed by soluble epoxide hydrolase / lipid-phosphate phosphatase: GSTEN00019421G001.
Glycolate <=> Glyoxylate. Glycolate + NADP+ <=> Glyoxylate + NADPH + H+ (R00465, EC 1.1.1.79). Catalysed by glyoxylate/hydroxypyruvate reductase: GSTEN00026561G001, GSTEN00033054G001.
Glycolate <=> Glyoxylate. Glycolate + Oxygen <=> Glyoxylate + Hydrogen peroxide (R00475, EC 1.1.3.15). Catalysed by (S)-2-hydroxy-acid oxidase: GSTEN00026505G001, GSTEN00029148G001.
Succinate <=> Succinyl-CoA. ITP + Succinate + CoA <=> IDP + Orthophosphate + Succinyl-CoA (R00727, EC 6.2.1.4). Catalysed by succinyl-CoA synthetase alpha subunit: GSTEN00003696G001; succinyl-CoA synthetase beta subunit: GSTEN00021008G001.
Pyruvate <=> Phosphoenolpyruvate. ATP + Pyruvate <=> ADP + Phosphoenolpyruvate (R00200, EC 2.7.1.40). Catalysed by pyruvate kinase: GSTEN00012066G001, GSTEN00015375G001, GSTEN00025632G001.
Pyruvate <=> Acetyl-CoA. Pyruvate + CoA + NAD+ <=> Acetyl-CoA + CO2 + NADH + H+ (R00209, EC 1.2.1.104). Catalysed by pyruvate dehydrogenase E1 component subunit alpha: GSTEN00007919G001, GSTEN00019029G001; pyruvate dehydrogenase E1 component subunit beta: GSTEN00012875G001; dihydrolipoyl dehydrogenase: GSTEN00007788G001; pyruvate dehydrogenase E2 component (dihydrolipoyllysine-residue acetyltransferase): GSTEN00018994G001.
Succinate semialdehyde <=> Succinate. Succinate semialdehyde + NAD+ + H2O <=> Succinate + NADH + H+ (R00713, EC 1.2.1.24). Catalysed by succinate-semialdehyde dehydrogenase: GSTEN00009709G001.
Oxaloacetate <=> Phosphoenolpyruvate. GTP + Oxaloacetate <=> GDP + Phosphoenolpyruvate + CO2 (R00431, EC 4.1.1.32). Catalysed by phosphoenolpyruvate carboxykinase (GTP): GSTEN00009627G001, GSTEN00032465G001.
Oxaloacetate <=> Phosphoenolpyruvate. ITP + Oxaloacetate <=> IDP + Phosphoenolpyruvate + CO2 (R00726, EC 4.1.1.32). Catalysed by phosphoenolpyruvate carboxykinase (GTP): GSTEN00009627G001, GSTEN00032465G001.
